Transport, Outer Membrane in an organism or community that the file does not name
Subsystem of E. coli iJR904 (bioasp/meneco-pp), a genome-scale metabolic model of an organism or community that the file does not name. It holds 36 reactions.
The model file names no subsystems; reactions are grouped by the subsystem or pathway that their identifiers have in BiGG, VMH, KEGG or MetaCyc, so a group may be only a fragment of its pathway.

1. 1,4-alpha-D-glucan transport via diffusion (extracellular to periplasm) irreversible (14GLUCANtexi), EC 2.4.1.161
   1,4-alpha-D-glucan [extraorganism] => 1,4-alpha-D-glucan [periplasm]

2. N-acetylneuraminate transport via diffusion (extracellular to periplasm) (ACNAMtex)
   N-Acetylneuraminate [extraorganism] <=> N-Acetylneuraminate [periplasm]

3. Adenosine transport via diffusion (extracellular to periplasm) (ADNtex)
   Adenosine [extraorganism] <=> Adenosine [periplasm]

4. Adenosylcobalimin transport via ton system (extermal) (ADOCBLtonex)
   Adenosylcobalamin [extraorganism] + H+ [periplasm] => H+ [cytosol] + Adenosylcobalamin [periplasm]

5. Aerobactin secretion (to extracellular) (ARBTNtex)
   Aerobactin minus Fe3 [periplasm] + H+ [periplasm] => H+ [cytosol] + Aerobactin minus Fe3 [extraorganism]

6. Aerobactin transport via ton system (extracellular) (ARBTNtonex)
   arbtn-fe3 [extraorganism] + H+ [periplasm] => H+ [cytosol] + arbtn-fe3 [periplasm]

7. Cobinamide transport via ton system (extermal) (CBItonex)
   Cobinamide [extraorganism] + H+ [periplasm] => H+ [cytosol] + Cobinamide [periplasm]

8. Cob(1)alamin transport via ton system (extermal) (CBL1tonex)
   Cob(I)alamin [extraorganism] + H+ [periplasm] => Cob(I)alamin [periplasm] + H+ [cytosol]

9. Coprogen transport via ton system (extracellular) (CPGNtonex)
   Coprogen [extraorganism] + H+ [periplasm] => H+ [cytosol] + Coprogen [periplasm]

10. Copper transport out via proton antiport (CUt3)
   Cu+ [cytosol] + H+ [extraorganism] => H+ [cytosol] + Cu+ [extraorganism]

11. Deoxyadenosine transport via diffusion (extracellular to periplasm) (DADNtex)
   dad-2 [extraorganism] <=> dad-2 [periplasm]

12. Deoxycytidine transport via diffusion (extracellular to periplasm) (DCYTtex)
   Deoxycytidine [extraorganism] <=> Deoxycytidine [periplasm]

13. Fatty acid (dodecanoate) transport via facilitated irreversible diffusion (extracellular to periplasm) (DDCAtexi)
   Dodecanoate (n-C12:0) [extraorganism] => Dodecanoate (n-C12:0) [periplasm]

14. Deoxyuridine transport via diffusion (extracellular to periplasm) (DURItex)
   Deoxyuridine [extraorganism] <=> Deoxyuridine [periplasm]

15. Ferric-dicitrate transport via ton system (extracellular) (FE3DCITtonex)
   Fe(III)dicitrate [extraorganism] + H+ [periplasm] => Fe(III)dicitrate [periplasm] + H+ [cytosol]

16. Ferric 2,3-dihydroxybenzoylserine transport via ton system (extracellular) (FE3DHBZStonex)
   Ferric 2,3-dihydroxybenzoylserine [extraorganism] + H+ [periplasm] => H+ [cytosol] + Ferric 2,3-dihydroxybenzoylserine [periplasm]

17. Fe(III)hydroxamine transport via ton system (extracellular) (FE3HOXtonex)
   Fe(III)hydroxamate [extraorganism] + H+ [periplasm] => H+ [cytosol] + Fe(III)hydroxamate [periplasm]

18. Ferrichrome transport via ton system (extracellular) (FECRMtonex)
   Ferrichrome [extraorganism] + H+ [periplasm] => H+ [cytosol] + Ferrichrome [periplasm]

19. Fe-enterobactin transport via ton system (extracellular) (FEENTERtonex)
   Fe-enterobactin [extraorganism] + H+ [periplasm] => H+ [cytosol] + Fe-enterobactin [periplasm]

20. Ferroxamine transport via ton system (extracellular) (FEOXAMtonex)
   Generic ferrioxamine-Fe-III [extraorganism] + H+ [periplasm] => H+ [cytosol] + Generic ferrioxamine-Fe-III [periplasm]

21. Guanine transport via diffusion (extracellular to periplasm) (GUAtex)
   Guanine [extraorganism] <=> Guanine [periplasm]

22. Hexadecanoate transport via facilitated irreversible diffusion (extracellular to periplasm) (HDCAtexi)
   Hexadecanoate (n-C16:0) [extraorganism] => Hexadecanoate (n-C16:0) [periplasm]

23. Hexadecenoate transport via facilitated irreversible diffusion (extracellular to periplasm) (HDCEAtexi)
   Hexadecenoate (n-C16:1) [extraorganism] => Hexadecenoate (n-C16:1) [periplasm]

24. Inosine transport via diffusion (extracellular to periplasm) (INStex)
   Inosine [extraorganism] <=> Inosine [periplasm]

25. KDO(2)-lipid IV A transport via vector (periplasm to extracellular) (K2L4Atex)
   KDO(2)-lipid IV(A) [periplasm] => KDO(2)-lipid IV(A) [extraorganism]

26. Maltohexaose transport via diffusion (extracellular to periplasm) irreversible (MALTHXtexi)
   Maltohexaose [extraorganism] => Maltohexaose [periplasm]

27. MaltopentaoseMaltotriose transport via diffusion (extracellular to periplasm) irreversible (MALTPTtexi)
   Maltopentaose [extraorganism] => Maltopentaose [periplasm]

28. Maltotriose transport via diffusion (extracellular to periplasm) irreversible (MALTTRtexi)
   Maltotriose C18H32O16 [extraorganism] => Maltotriose C18H32O16 [periplasm]

29. MaltotetraoseMaltotriose transport via diffusion (extracellular to periplasm) irreversible (MALTTTRtexi)
   Maltotetraose [extraorganism] => Maltotetraose [periplasm]

30. MaltoseMaltotriose transport via diffusion (extracellular to periplasm) irreversible (MALTtexi)
   Maltose C12H22O11 [extraorganism] => Maltose C12H22O11 [periplasm]

31. Myo-inositol phosphate transport via diffusion (extracellular to periplasm) (MINOHPtexi)
   Myo-Inositol hexakisphosphate [extraorganism] => Myo-Inositol hexakisphosphate [periplasm]

32. Octadecanoate transport via facilitated irreversible diffusion (extracellular to periplasm) (OCDCAtexi)
   Octadecanoate (n-C18:0) [extraorganism] => Octadecanoate (n-C18:0) [periplasm]

33. Protoheme transport irreversible out via diffusion (periplasm to extracellular) (PHEMEtiex)
   Protoheme C34H30FeN4O4 [periplasm] => Protoheme C34H30FeN4O4 [extraorganism]

34. Tetradecanoate transport via facilitated irreversible diffusion (extracellular to periplasm) (TTDCAtexi)
   Tetradecanoate (n-C14:0) [extraorganism] => Tetradecanoate (n-C14:0) [periplasm]

35. Tetradecenoate transport via facilitated irreversible diffusion (extracellular to periplasm) (TTDCEAtexi)
   Tetradecenoate (n-C14:1) [extraorganism] => Tetradecenoate (n-C14:1) [periplasm]

36. Uridine transport via diffusion (extracellular to periplasm) (URItex)
   Uridine [extraorganism] <=> Uridine [periplasm]